One subsystem of P2_A3 (Mvgnu/glyclact), a genome-scale metabolic model of an organism or community that the file does not name: 280 reactions and 17 genes (part 3 of 3).
The model file names no subsystems; reactions are grouped by the subsystem or pathway that their identifiers have in BiGG, VMH, KEGG or MetaCyc, so a group may be only a fragment of its pathway.

188. Magnesium (Mg+2) transport via diffusion (extracellular to periplasm)
   Magnesium [extracellular space] <-> Magnesium [periplasm]
   Genes: JCDJINHA_00300 or JCDJINHA_00667 or JCDJINHA_01239 or JCDJINHA_01795 or JCDJINHA_02437 or JCDJINHA_02610 or JCDJINHA_03168 or JCDJINHA_04704
   Rhea 29827, 29828; MetaNetX MNXR101507

189. S-methyl-L-methionine transport via diffusion (extracellular to periplasm)
   S-Methyl-L-methionine [extracellular space] <-> S-Methyl-L-methionine [periplasm]
   Genes: JCDJINHA_00300 or JCDJINHA_00667 or JCDJINHA_01239 or JCDJINHA_01795 or JCDJINHA_02437 or JCDJINHA_02610
   MetaNetX MNXR101659

190. Mannitol transport via diffusion (extracellular to periplasm)
   D-Mannitol [extracellular space] <-> D-Mannitol [periplasm]
   Genes: JCDJINHA_00300 or JCDJINHA_00667 or JCDJINHA_01239 or JCDJINHA_01795 or JCDJINHA_02437 or JCDJINHA_02610
   MetaNetX MNXR101678

191. Manganese (Mn+2) transport via diffusion (extracellular to periplasm)
   Manganese [extracellular space] <-> Manganese [periplasm]
   Genes: JCDJINHA_00300 or JCDJINHA_00667 or JCDJINHA_01239 or JCDJINHA_01795 or JCDJINHA_02437 or JCDJINHA_02610 or JCDJINHA_03168 or JCDJINHA_04704
   Rhea 28699, 28700; MetaNetX MNXR101670

192. Molybdate transport via diffusion (extracellular to periplasm)
   Molybdate [extracellular space] <-> Molybdate [periplasm]
   Genes: JCDJINHA_00300 or JCDJINHA_00667 or JCDJINHA_01239 or JCDJINHA_01795 or JCDJINHA_02437 or JCDJINHA_02610 or JCDJINHA_03168 or JCDJINHA_04704
   Rhea 34907, 34908; MetaNetX MNXR101690

193. Methanesulfonate transport via diffusion (extracellular to periplasm)
   Methanesulfonate [extracellular space] <-> Methanesulfonate [periplasm]
   Genes: JCDJINHA_00300 or JCDJINHA_00667 or JCDJINHA_01239 or JCDJINHA_01795 or JCDJINHA_02437 or JCDJINHA_02610 or JCDJINHA_03168 or JCDJINHA_04704
   MetaNetX MNXR101742

194. Nitrious oxide transport via diffusion (extracellular to periplasm)
   Nitrous oxide [extracellular space] <-> Nitrous oxide [periplasm]
   Genes: JCDJINHA_00300 or JCDJINHA_00667 or JCDJINHA_01239 or JCDJINHA_01795 or JCDJINHA_02437 or JCDJINHA_02610
   MetaNetX MNXR101797

195. Nicotinic acid transport via diffusion (extracellular to periplasm)
   Nicotinate [extracellular space] <-> Nicotinate [periplasm]
   Genes: JCDJINHA_00300 or JCDJINHA_00667 or JCDJINHA_01239 or JCDJINHA_01795 or JCDJINHA_02437 or JCDJINHA_02610
   MetaNetX MNXR101808

196. Sodium transport via diffusion (extracellular to periplasm)
   Sodium [extracellular space] <-> Sodium [periplasm]
   Genes: JCDJINHA_00300 or JCDJINHA_00667 or JCDJINHA_01239 or JCDJINHA_01795 or JCDJINHA_02437 or JCDJINHA_02610 or JCDJINHA_03168 or JCDJINHA_04704
   Rhea 34963, 34964; MetaNetX MNXR101804

197. Ammonia transport via diffusion (extracellular to periplasm)
   Ammonium [extracellular space] <-> Ammonium [periplasm]
   Genes: JCDJINHA_00300 or JCDJINHA_00667 or JCDJINHA_01239 or JCDJINHA_01795 or JCDJINHA_02437 or JCDJINHA_02610 or JCDJINHA_03168 or JCDJINHA_04704 (can also be spontaneous)
   Rhea 28747, 28748; MetaNetX MNXR101950

198. Nickel transport via diffusion (extracellular to periplasm)
   Nickel [extracellular space] <-> Nickel [periplasm]
   Genes: JCDJINHA_00300 or JCDJINHA_00667 or JCDJINHA_01239 or JCDJINHA_01795 or JCDJINHA_02437 or JCDJINHA_02610 or JCDJINHA_03168 or JCDJINHA_04704
   Rhea 29831, 29832; MetaNetX MNXR101958

199. NMN transport via diffusion (extracellular to periplasm)
   NMN [extracellular space] <-> NMN [periplasm]
   Genes: JCDJINHA_00300 or JCDJINHA_00667 or JCDJINHA_01239 or JCDJINHA_01795 or JCDJINHA_02437 or JCDJINHA_02610
   Rhea 28482, 28483; MetaNetX MNXR101972

200. Nitrite transport via diffusion (extracellular to periplasm)
   Nitrite [extracellular space] <-> Nitrite [periplasm]
   Genes: JCDJINHA_00300 or JCDJINHA_00667 or JCDJINHA_01239 or JCDJINHA_01795 or JCDJINHA_02437 or JCDJINHA_02610 or JCDJINHA_03168 or JCDJINHA_04704
   Rhea 28983, 28984; MetaNetX MNXR101912

201. Nitrate transport via diffusion (extracellular to periplasm)
   Nitrate [extracellular space] <-> Nitrate [periplasm]
   Genes: JCDJINHA_00300 or JCDJINHA_00667 or JCDJINHA_01239 or JCDJINHA_01795 or JCDJINHA_02437 or JCDJINHA_02610 or JCDJINHA_03168 or JCDJINHA_04704
   Rhea 34923, 34924; MetaNetX MNXR101992

202. Nitric oxide transport via diffusion (extracellular to periplasm)
   Nitric oxide [extracellular space] <-> Nitric oxide [periplasm]
   Genes: JCDJINHA_00300 or JCDJINHA_00667 or JCDJINHA_01239 or JCDJINHA_01795 or JCDJINHA_02437 or JCDJINHA_02610
   MetaNetX MNXR101998

203. Superoxide anion transport via diffusion (extracellular to periplasm)
   Superoxide anion [extracellular space] <-> Superoxide anion [periplasm]
   Genes: JCDJINHA_00300 or JCDJINHA_00667 or JCDJINHA_01239 or JCDJINHA_01795 or JCDJINHA_02437 or JCDJINHA_02610
   MetaNetX MNXR102089

204. Oxygen transport via diffusion (extracellular to periplasm)
   O2 [extracellular space] <-> O2 [periplasm]
   Genes: JCDJINHA_00300 or JCDJINHA_00667 or JCDJINHA_01239 or JCDJINHA_01795 or JCDJINHA_02437 or JCDJINHA_02610 (can also be spontaneous)
   MetaNetX MNXR102090

205. Oxaloacetate transport via diffusion extracellular to periplasm, EC 5.3.2.2
   Oxaloacetate [extracellular space] <-> Oxaloacetate [periplasm]
   Genes: JCDJINHA_00667 or JCDJINHA_01239 or JCDJINHA_01795 or JCDJINHA_02437
   MetaNetX MNXR102100

206. Octanoate transport via diffusion (extracellular to periplasm)
   Octanoate (n-C8:0) [extracellular space] <-> Octanoate (n-C8:0) [periplasm]
   Genes: JCDJINHA_00300 or JCDJINHA_00667 or JCDJINHA_01239 or JCDJINHA_01795 or JCDJINHA_02437 or JCDJINHA_02610
   Rhea 29759, 29760; MetaNetX MNXR99126

207. Ornithine transport via diffusion (extracellular to periplasm)
   Ornithine [extracellular space] <-> Ornithine [periplasm]
   Genes: JCDJINHA_00300 or JCDJINHA_00667 or JCDJINHA_01239 or JCDJINHA_01795 or JCDJINHA_02437 or JCDJINHA_02610
   MetaNetX MNXR102223

208. Orotate transport via diffusion (extracellular to periplasm)
   Orotate [extracellular space] <-> Orotate [periplasm]
   Genes: JCDJINHA_00300 or JCDJINHA_00667 or JCDJINHA_01239 or JCDJINHA_01795 or JCDJINHA_02437 or JCDJINHA_02610
   MetaNetX MNXR102230

209. Phenethylacetaldehyde transport via diffusion (extracellular to periplasm)
   Phenylacetaldehyde [extracellular space] <-> Phenylacetaldehyde [periplasm]
   Genes: JCDJINHA_00300 or JCDJINHA_00667 or JCDJINHA_01239 or JCDJINHA_01795 or JCDJINHA_02437 or JCDJINHA_02610
   MetaNetX MNXR102312

210. Phenethylamine transport via diffusion (extracellular to periplasm)
   Phenethylamine [extracellular space] <-> Phenethylamine [periplasm]
   Genes: JCDJINHA_00300 or JCDJINHA_00667 or JCDJINHA_01239 or JCDJINHA_01795 or JCDJINHA_02437 or JCDJINHA_02610
   Rhea 29743, 29744; MetaNetX MNXR102462

211. Phosphoenolpyruvate transport via diffusion extracellular to periplasm
   Phosphoenolpyruvate [extracellular space] <-> Phosphoenolpyruvate [periplasm]
   Genes: JCDJINHA_00667 or JCDJINHA_01239 or JCDJINHA_01795 or JCDJINHA_02437
   MetaNetX MNXR102494

212. L-phenylalanine transport via diffusion (extracellular to periplasm)
   L-Phenylalanine [extracellular space] <-> L-Phenylalanine [periplasm]
   Genes: JCDJINHA_00300 or JCDJINHA_00667 or JCDJINHA_01239 or JCDJINHA_01795 or JCDJINHA_02437 or JCDJINHA_02610
   Rhea 27950, 27951; MetaNetX MNXR102637

213. Phosphate transport via diffusion (extracellular to periplasm)
   Phosphate [extracellular space] <-> Phosphate [periplasm]
   Genes: JCDJINHA_00300 or JCDJINHA_00667 or JCDJINHA_01239 or JCDJINHA_01795 or JCDJINHA_02437 or JCDJINHA_02610 or JCDJINHA_03168 or JCDJINHA_04704
   Rhea 32823, 32824; MetaNetX MNXR102871

214. Pantothenate transport via diffusion (extracellular to periplasm)
   (R)-Pantothenate [extracellular space] <-> (R)-Pantothenate [periplasm]
   Genes: JCDJINHA_00300 or JCDJINHA_00667 or JCDJINHA_01239 or JCDJINHA_01795 or JCDJINHA_02437 or JCDJINHA_02610
   Rhea 34975, 34976; MetaNetX MNXR103051

215. Propanal transport via diffusion (extracellular to periplasm)
   Propanal [extracellular space] <-> Propanal [periplasm]
   Genes: JCDJINHA_00300 or JCDJINHA_00667 or JCDJINHA_01239 or JCDJINHA_01795 or JCDJINHA_02437 or JCDJINHA_02610
   MetaNetX MNXR103071

216. Propionate transport via diffusion
   Propionate (n-C3:0) [extracellular space] <-> Propionate (n-C3:0) [periplasm]
   Genes: JCDJINHA_00300 or JCDJINHA_00667 or JCDJINHA_01239 or JCDJINHA_01795 or JCDJINHA_02437 or JCDJINHA_02610 or JCDJINHA_03168 or JCDJINHA_04704
   MetaNetX MNXR103094

217. 3-phenylpropionate transport via diffusion (extracellular to periplasm)
   Phenylpropanoate [extracellular space] <-> Phenylpropanoate [periplasm]
   Genes: JCDJINHA_00300 or JCDJINHA_00667 or JCDJINHA_01239 or JCDJINHA_01795 or JCDJINHA_02437 or JCDJINHA_02610
   Rhea 29747, 29748; MetaNetX MNXR103136

218. Phosphonate transport via diffusion (extracellular to periplasm)
   Phosphonate [extracellular space] <-> Phosphonate [periplasm]
   Genes: JCDJINHA_00300 or JCDJINHA_00667 or JCDJINHA_01239 or JCDJINHA_01795 or JCDJINHA_02437 or JCDJINHA_02610
   MetaNetX MNXR103151

219. L-Prolinylglycine transport via diffusion (extracellular to periplasm)
   L-Prolinylglycine [extracellular space] <-> L-Prolinylglycine [periplasm]
   Genes: JCDJINHA_00300 or JCDJINHA_00667 or JCDJINHA_01239 or JCDJINHA_01795 or JCDJINHA_02437 or JCDJINHA_02610
   MetaNetX MNXR103191

220. L-proline transport via diffusion (extracellular to periplasm)
   L-Proline [extracellular space] <-> L-Proline [periplasm]
   Genes: JCDJINHA_00300 or JCDJINHA_00667 or JCDJINHA_01239 or JCDJINHA_01795 or JCDJINHA_02437 or JCDJINHA_02610
   MetaNetX MNXR103213

221. Phospho-L-serine transport via diffusion (extracellular to periplasm)
   O-Phospho-L-serine [extracellular space] <-> O-Phospho-L-serine [periplasm]
   Genes: JCDJINHA_00300 or JCDJINHA_00667 or JCDJINHA_01239 or JCDJINHA_01795 or JCDJINHA_02437 or JCDJINHA_02610
   MetaNetX MNXR103246

222. Pseudouridine transport via diffusion (extracellular to periplasm)
   Pseudouridine [extracellular space] <-> Pseudouridine [periplasm]
   Genes: JCDJINHA_00667 or JCDJINHA_01795 or JCDJINHA_02437

223. Putrescine transport via diffusion (extracellular to periplasm)
   Putrescine [extracellular space] <-> Putrescine [periplasm]
   Genes: JCDJINHA_00300 or JCDJINHA_00667 or JCDJINHA_01239 or JCDJINHA_01795 or JCDJINHA_02437 or JCDJINHA_02610
   MetaNetX MNXR103339

224. Pyridoxamine transport via diffusion (extracellular)
   Pyridoxamine [extracellular space] <-> Pyridoxamine [periplasm]
   Genes: JCDJINHA_00667 or JCDJINHA_01795 or JCDJINHA_02437
   Rhea 28466, 28467; MetaNetX MNXR103358

225. Pyridoxine transport via diffusion (extracellular)
   Pyridoxine [extracellular space] <-> Pyridoxine [periplasm]
   Genes: JCDJINHA_00667 or JCDJINHA_01795 or JCDJINHA_02437
   Rhea 28470, 28471; MetaNetX MNXR103364

226. Pyridoxal transport via diffusion (extracellular)
   Pyridoxal [extracellular space] <-> Pyridoxal [periplasm]
   Genes: JCDJINHA_00667 or JCDJINHA_01795 or JCDJINHA_02437
   Rhea 28462, 28463; MetaNetX MNXR103370

227. Pyruvate transport via diffusion (extracellular to periplasm)
   Pyruvate [extracellular space] <-> Pyruvate [periplasm]
   Genes: JCDJINHA_00300 or JCDJINHA_00667 or JCDJINHA_01239 or JCDJINHA_01795 or JCDJINHA_02437 or JCDJINHA_02610 or JCDJINHA_03168 or JCDJINHA_04704
   MetaNetX MNXR103384

228. Quinate transport via diffusion (extracellular to periplasm)
   Quinate [extracellular space] <-> Quinate [periplasm]
   Genes: JCDJINHA_00667 or JCDJINHA_01795 or JCDJINHA_02437
   Rhea 35195, 35196; MetaNetX MNXR103397

229. Ribose 5-phosphate transport via diffusion (extracellular to periplasm)
   Alpha-D-Ribose 5-phosphate [extracellular space] <-> Alpha-D-Ribose 5-phosphate [periplasm]
   Genes: JCDJINHA_00300 or JCDJINHA_00667 or JCDJINHA_01239 or JCDJINHA_01795 or JCDJINHA_02437 or JCDJINHA_02610
   MetaNetX MNXR103411

230. Raffinose transport transport via diffusion extracellular to periplasm
   Raffinose [extracellular space] <-> Raffinose [periplasm]
   Genes: JCDJINHA_00667 or JCDJINHA_01795 or JCDJINHA_02437
   MetaNetX MNXR103418

231. Ribose transport via diffusion (extracellular to periplasm)
   D-Ribose [extracellular space] <-> D-Ribose [periplasm]
   Genes: JCDJINHA_00300 or JCDJINHA_00667 or JCDJINHA_01239 or JCDJINHA_01795 or JCDJINHA_02437 or JCDJINHA_02610
   MetaNetX MNXR104036

232. L-rhamnose transport via diffusion (extracellular to periplasm)
   L-Rhamnose [extracellular space] <-> L-Rhamnose [periplasm]
   Genes: JCDJINHA_00300 or JCDJINHA_00667 or JCDJINHA_01239 or JCDJINHA_01795 or JCDJINHA_02437 or JCDJINHA_02610
   Rhea 34995, 34996; MetaNetX MNXR104042

233. D-sorbitol transport via diffusion (extracellular to periplasm)
   D-Sorbitol [extracellular space] <-> D-Sorbitol [periplasm]
   Genes: JCDJINHA_00300 or JCDJINHA_00667 or JCDJINHA_01239 or JCDJINHA_01795 or JCDJINHA_02437 or JCDJINHA_02610
   MetaNetX MNXR104288

234. Selenate transport via diffusion (extracellular to periplasm)
   Selenate [extracellular space] <-> Selenate [periplasm]
   Genes: JCDJINHA_00667 or JCDJINHA_01795 or JCDJINHA_02437
   Rhea 34887, 34888; MetaNetX MNXR104327

235. L-serine transport via diffusion (extracellular to periplasm)
   L-Serine [extracellular space] <-> L-Serine [periplasm]
   Genes: JCDJINHA_00300 or JCDJINHA_00667 or JCDJINHA_01239 or JCDJINHA_01795 or JCDJINHA_02437 or JCDJINHA_02610
   Rhea 35031, 35032; MetaNetX MNXR104354

236. Shikimate transport via diffusion (extracellular to periplasm)
   Shikimate [extracellular space] <-> Shikimate [periplasm]
   Genes: JCDJINHA_00300 or JCDJINHA_00667 or JCDJINHA_01239 or JCDJINHA_01795 or JCDJINHA_02437 or JCDJINHA_02610
   MetaNetX MNXR104394

237. Selenite transport via diffusion (extracellular to periplasm)
   Selenite [extracellular space] <-> Selenite [periplasm]
   Genes: JCDJINHA_00667 or JCDJINHA_01795 or JCDJINHA_02437
   Rhea 34891, 34892; MetaNetX MNXR104325

238. Sulfite transport via diffusion (extracellular to periplasm)
   Sulfite [extracellular space] <-> Sulfite [periplasm]
   Genes: JCDJINHA_00300 or JCDJINHA_00667 or JCDJINHA_01239 or JCDJINHA_01795 or JCDJINHA_02437 or JCDJINHA_02610 or JCDJINHA_03168 or JCDJINHA_04704
   MetaNetX MNXR104460

239. Sulfate transport via diffusion (extracellular to periplasm)
   Sulfate [extracellular space] <-> Sulfate [periplasm]
   Genes: JCDJINHA_00300 or JCDJINHA_00667 or JCDJINHA_01239 or JCDJINHA_01795 or JCDJINHA_02437 or JCDJINHA_02610 or JCDJINHA_03168 or JCDJINHA_04704
   Rhea 34983, 34984; MetaNetX MNXR104469

240. Spermidine transport via diffusion (extracellular to periplasm)
   Spermidine [extracellular space] <-> Spermidine [periplasm]
   Genes: JCDJINHA_00300 or JCDJINHA_00667 or JCDJINHA_01239 or JCDJINHA_01795 or JCDJINHA_02437 or JCDJINHA_02610
   Rhea 35039, 35040; MetaNetX MNXR104495

241. Succinate transport via diffusion (extracellular to periplasm)
   Succinate [extracellular space] <-> Succinate [periplasm]
   Genes: JCDJINHA_00300 or JCDJINHA_00667 or JCDJINHA_01239 or JCDJINHA_01795 or JCDJINHA_02437 or JCDJINHA_02610
   MetaNetX MNXR104619

242. Sucrose transport transport via diffusion (extracellular to periplasm)
   Sucrose [extracellular space] <-> Sucrose [periplasm]
   Genes: JCDJINHA_00667 or JCDJINHA_01239 or JCDJINHA_01795 or JCDJINHA_01881 or JCDJINHA_02437
   MetaNetX MNXR104641

243. Sucrose transport via permease
   Sucrose [periplasm] -> Sucrose [cytosol]
   Genes: JCDJINHA_02867
   MetaNetX MNXR104641

244. Sulfoaceate transport via diffusion (extracellular to periplasm)
   Sulfoacetate [extracellular space] <-> Sulfoacetate [periplasm]
   Genes: JCDJINHA_00300 or JCDJINHA_00667 or JCDJINHA_01239 or JCDJINHA_01795 or JCDJINHA_02437 or JCDJINHA_02610 or JCDJINHA_03168 or JCDJINHA_04704
   MetaNetX MNXR104646

245. D Tagatose transport via diffusion extracellular to periplasm
   D-Tagatose [extracellular space] <-> D-Tagatose [periplasm]
   Genes: JCDJINHA_00667 or JCDJINHA_01239 or JCDJINHA_01795 or JCDJINHA_02437
   MetaNetX MNXR104707

246. D-tartrate transport via diffusion (extracellular to periplasm)
   D-tartrate [extracellular space] <-> D-tartrate [periplasm]
   Genes: JCDJINHA_00667 or JCDJINHA_01239 or JCDJINHA_01795 or JCDJINHA_02437
   Rhea 35199, 35200; MetaNetX MNXR104722

247. Tartrate transport via diffusion (extracellular to periplasm)
   L-tartrate [extracellular space] <-> L-tartrate [periplasm]
   Genes: JCDJINHA_00300 or JCDJINHA_00667 or JCDJINHA_01239 or JCDJINHA_01795 or JCDJINHA_02437 or JCDJINHA_02610
   MetaNetX MNXR104724

248. Taurine transport via diffusion (extracellular to periplasm)
   Taurine [extracellular space] <-> Taurine [periplasm]
   Genes: JCDJINHA_00300 or JCDJINHA_00667 or JCDJINHA_01239 or JCDJINHA_01795 or JCDJINHA_02437 or JCDJINHA_02610 or JCDJINHA_03168 or JCDJINHA_04704
   MetaNetX MNXR104733

249. Thiocyanate transport via diffusion (extracellular to periplasm)
   Thiocyanate [extracellular space] <-> Thiocyanate [periplasm]
   Genes: JCDJINHA_00300 or JCDJINHA_00667 or JCDJINHA_01239 or JCDJINHA_01795 or JCDJINHA_02437 or JCDJINHA_02610
   MetaNetX MNXR104749

250. Tetrathionate transport via diffusion extracellular to periplasm
   Tetrathionate [extracellular space] <-> Tetrathionate [periplasm]
   Genes: JCDJINHA_00667 or JCDJINHA_01239 or JCDJINHA_01795 or JCDJINHA_02437
   MetaNetX MNXR104796

251. Thymidine transport via diffusion (extracellular to periplasm)
   Thymidine [extracellular space] <-> Thymidine [periplasm]
   Genes: JCDJINHA_00300 or JCDJINHA_00667 or JCDJINHA_01239 or JCDJINHA_01795 or JCDJINHA_02437 or JCDJINHA_02610
   MetaNetX MNXR104821

252. Thiamine transport via diffusion (extracellular to periplasm)
   Thiamin [extracellular space] <-> Thiamin [periplasm]
   Genes: JCDJINHA_00300 or JCDJINHA_00667 or JCDJINHA_01239 or JCDJINHA_01795 or JCDJINHA_02437 or JCDJINHA_02610
   MetaNetX MNXR131128

253. Phospho-L-threonine transport via diffusion (extracellular to periplasm)
   L-Threonine O-3-phosphate [extracellular space] <-> L-Threonine O-3-phosphate [periplasm]
   Genes: JCDJINHA_00300 or JCDJINHA_00667 or JCDJINHA_01239 or JCDJINHA_01795 or JCDJINHA_02437 or JCDJINHA_02610
   MetaNetX MNXR104845

254. L-threonine transport via diffusion (extracellular to periplasm)
   L-Threonine [extracellular space] <-> L-Threonine [periplasm]
   Genes: JCDJINHA_00300 or JCDJINHA_00667 or JCDJINHA_01239 or JCDJINHA_01795 or JCDJINHA_02437 or JCDJINHA_02610
   Rhea 35019, 35020; MetaNetX MNXR104852

255. Thymine transport via diffusion (extracellular to periplasm)
   Thymine [extracellular space] <-> Thymine [periplasm]
   Genes: JCDJINHA_00300 or JCDJINHA_00667 or JCDJINHA_01239 or JCDJINHA_01795 or JCDJINHA_02437 or JCDJINHA_02610
   MetaNetX MNXR104853

256. Trimethylamine N-oxide transport via diffusion (extracellular to periplasm)
   Trimethylamine N-oxide [extracellular space] <-> Trimethylamine N-oxide [periplasm]
   Genes: JCDJINHA_00300 or JCDJINHA_00667 or JCDJINHA_01239 or JCDJINHA_01795 or JCDJINHA_02437 or JCDJINHA_02610
   MetaNetX MNXR104882

257. Trimethylamine transport via diffusion (extracellular to periplasm)
   Trimethylamine [extracellular space] <-> Trimethylamine [periplasm]
   Genes: JCDJINHA_00300 or JCDJINHA_00667 or JCDJINHA_01239 or JCDJINHA_01795 or JCDJINHA_02437 or JCDJINHA_02610
   MetaNetX MNXR104884

258. Trehalose transport via diffusion (extracellular to periplasm)
   Trehalose [extracellular space] <-> Trehalose [periplasm]
   Genes: JCDJINHA_00300 or JCDJINHA_00667 or JCDJINHA_01239 or JCDJINHA_01795 or JCDJINHA_02437 or JCDJINHA_02610
   Rhea 17629, 17630; MetaNetX MNXR104933

259. L-tryptophan transport via diffusion (extracellular to periplasm)
   L-Tryptophan [extracellular space] <-> L-Tryptophan [periplasm]
   Genes: JCDJINHA_00300 or JCDJINHA_00667 or JCDJINHA_01239 or JCDJINHA_01795 or JCDJINHA_02437 or JCDJINHA_02610
   MetaNetX MNXR104949

260. Thiosulfate transport via diffusion (extracellular to periplasm)
   Thiosulfate [extracellular space] <-> Thiosulfate [periplasm]
   Genes: JCDJINHA_00300 or JCDJINHA_00667 or JCDJINHA_01239 or JCDJINHA_01795 or JCDJINHA_02437 or JCDJINHA_02610 or JCDJINHA_03168 or JCDJINHA_04704
   Rhea 32807, 32808; MetaNetX MNXR104966

261. Tetracycline transport via diffusion (extracellular to periplasm)
   Tetracycline [extracellular space] <-> Tetracycline [periplasm]
   Genes: JCDJINHA_00667 or JCDJINHA_01795 or JCDJINHA_02437
   Rhea 35239, 35240; MetaNetX MNXR104976

262. Tyramine transport via diffusion (extracellular to periplasm)
   Tyramine [extracellular space] <-> Tyramine [periplasm]
   Genes: JCDJINHA_00300 or JCDJINHA_00667 or JCDJINHA_01239 or JCDJINHA_01795 or JCDJINHA_02437 or JCDJINHA_02610
   MetaNetX MNXR104985

263. Phopho-L-tyrosine transport via diffusion (extracellular to periplasm)
   Phosphotyrosine [extracellular space] <-> Phosphotyrosine [periplasm]
   Genes: JCDJINHA_00300 or JCDJINHA_00667 or JCDJINHA_01239 or JCDJINHA_01795 or JCDJINHA_02437 or JCDJINHA_02610
   MetaNetX MNXR104999

264. L-tyrosine transport via diffusion (extracellular to periplasm)
   L-Tyrosine [extracellular space] <-> L-Tyrosine [periplasm]
   Genes: JCDJINHA_00300 or JCDJINHA_00667 or JCDJINHA_01239 or JCDJINHA_01795 or JCDJINHA_02437 or JCDJINHA_02610
   MetaNetX MNXR105002

265. UDP-N-acetyl-D-glucosamine transport via diffusion (extracellular to periplasm)
   UDP-N-acetyl-D-glucosamine [extracellular space] <-> UDP-N-acetyl-D-glucosamine [periplasm]
   Genes: JCDJINHA_00300 or JCDJINHA_00667 or JCDJINHA_01239 or JCDJINHA_01795 or JCDJINHA_02437 or JCDJINHA_02610
   MetaNetX MNXR105021

266. UDP-N-acetyl-D-galactosamine transport via diffusion (extracellular to periplasm)
   UDP-N-acetyl-D-galactosamine [extracellular space] <-> UDP-N-acetyl-D-galactosamine [periplasm]
   Genes: JCDJINHA_00300 or JCDJINHA_00667 or JCDJINHA_01239 or JCDJINHA_01795 or JCDJINHA_02437 or JCDJINHA_02610
   MetaNetX MNXR105046

267. UDPgalactose transport via diffusion (extracellular to periplasm)
   UDPgalactose [extracellular space] <-> UDPgalactose [periplasm]
   Genes: JCDJINHA_00300 or JCDJINHA_00667 or JCDJINHA_01239 or JCDJINHA_01795 or JCDJINHA_02437 or JCDJINHA_02610
   MetaNetX MNXR105061

268. UDP-D-glucuronate transport via diffusion (extracellular to periplasm)
   UDP-D-glucuronate [extracellular space] <-> UDP-D-glucuronate [periplasm]
   Genes: JCDJINHA_00300 or JCDJINHA_00667 or JCDJINHA_01239 or JCDJINHA_01795 or JCDJINHA_02437 or JCDJINHA_02610
   MetaNetX MNXR105066

269. UDPglucose transport via diffusion (extracellular to periplasm)
   UDPglucose [extracellular space] <-> UDPglucose [periplasm]
   Genes: JCDJINHA_00300 or JCDJINHA_00667 or JCDJINHA_01239 or JCDJINHA_01795 or JCDJINHA_02437 or JCDJINHA_02610
   MetaNetX MNXR143086

270. UMP transport via diffusion (extracellular to periplasm)
   UMP [extracellular space] <-> UMP [periplasm]
   Genes: JCDJINHA_00300 or JCDJINHA_00667 or JCDJINHA_01239 or JCDJINHA_01795 or JCDJINHA_02437 or JCDJINHA_02610
   Rhea 27926, 27927; MetaNetX MNXR105127

271. Uric acid transport
   Urate [extracellular space] <-> Urate [periplasm]
   Genes: JCDJINHA_00667 or JCDJINHA_01795 or JCDJINHA_02437

272. Uracil transport via diffusion (extracellular to periplasm)
   Uracil [extracellular space] <-> Uracil [periplasm]
   Genes: JCDJINHA_00300 or JCDJINHA_00667 or JCDJINHA_01239 or JCDJINHA_01795 or JCDJINHA_02437 or JCDJINHA_02610
   Rhea 27318, 27319; MetaNetX MNXR105147

273. Urea transport via diffusion (extracellular to periplasm)
   Urea [extracellular space] <-> Urea [periplasm]
   Genes: JCDJINHA_00300 or JCDJINHA_00667 or JCDJINHA_01239 or JCDJINHA_01795 or JCDJINHA_02437 or JCDJINHA_02610
   Rhea 32799, 32800; MetaNetX MNXR105156

274. L-valine transport via diffusion (extracellular to periplasm)
   L-Valine [extracellular space] <-> L-Valine [periplasm]
   Genes: JCDJINHA_00300 or JCDJINHA_00667 or JCDJINHA_01239 or JCDJINHA_01795 or JCDJINHA_02437 or JCDJINHA_02610 or JCDJINHA_03168 or JCDJINHA_04704
   Rhea 29703, 29704; MetaNetX MNXR105190

275. Xanthine transport via diffusion (extracellular to periplasm)
   Xanthine [extracellular space] <-> Xanthine [periplasm]
   Genes: JCDJINHA_00300 or JCDJINHA_00667 or JCDJINHA_01239 or JCDJINHA_01795 or JCDJINHA_02437 or JCDJINHA_02610
   MetaNetX MNXR105226

276. XMP transport via diffusion (extracellular to periplasm)
   Xanthosine 5'-phosphate [extracellular space] <-> Xanthosine 5'-phosphate [periplasm]
   Genes: JCDJINHA_00300 or JCDJINHA_00667 or JCDJINHA_01239 or JCDJINHA_01795 or JCDJINHA_02437 or JCDJINHA_02610
   MetaNetX MNXR105231

277. Xanthosine transport via diffusion (extracellular to periplasm)
   Xanthosine [extracellular space] <-> Xanthosine [periplasm]
   Genes: JCDJINHA_00300 or JCDJINHA_00667 or JCDJINHA_01239 or JCDJINHA_01795 or JCDJINHA_02437 or JCDJINHA_02610
   MetaNetX MNXR105247

278. L-xylulose transport via diffusion (extracellular to periplasm)
   L-Xylulose [extracellular space] <-> L-Xylulose [periplasm]
   Genes: JCDJINHA_00300 or JCDJINHA_00667 or JCDJINHA_01239 or JCDJINHA_01795 or JCDJINHA_02437 or JCDJINHA_02610
   MetaNetX MNXR138931

279. D-xylose transport via diffusion (extracellular to periplasm)
   D-Xylose [extracellular space] <-> D-Xylose [periplasm]
   Genes: JCDJINHA_00300 or JCDJINHA_00667 or JCDJINHA_01239 or JCDJINHA_01795 or JCDJINHA_02437 or JCDJINHA_02610
   MetaNetX MNXR105270

280. Zinc (Zn+2) transport via diffusion (extracellular to periplasm)
   Zinc [extracellular space] <-> Zinc [periplasm]
   Genes: JCDJINHA_00300 or JCDJINHA_00667 or JCDJINHA_01239 or JCDJINHA_01795 or JCDJINHA_02437 or JCDJINHA_02610 or JCDJINHA_03168 or JCDJINHA_04704
   Rhea 29351, 29352; MetaNetX MNXR105280

Subsystem: Transport, Outer Membrane Porin